Oribacterium_sp._P6A1_[OrispP6A1_FD]-draft (thh32/MiMiC2): ethanolamine utilization
Organism: Oribacterium sp. P6A1
23 reactions and 6 genes.

1. ATP:acetate phosphotransferase, EC 2.7.2.15, 2.7.2.1
   ATP + Acetate <=> ADP + Acetylphosphate  (cytosol)
   Genes: scaffold00007_119964_118771

2. acetyl-CoA:phosphate acetyltransferase, EC 2.3.1.8
   Phosphate + Acetyl-CoA <=> CoA + Acetylphosphate  (cytosol)
   Genes: scaffold00007_121047_120073

3. Ethanol:NAD+ oxidoreductase, EC 1.1.1.1
   NAD + Ethanol <=> H+ + NADH + Acetaldehyde  (cytosol)
   Genes: scaffold00002_304490_305689

4. acetaldehyde:NAD+ oxidoreductase (CoA-acetylating), EC 1.2.1.10
   NAD + CoA + Acetaldehyde <=> H+ + NADH + Acetyl-CoA  (cytosol)
   Genes: scaffold00016_35133_37694

5. Glycerol:NAD+ oxidoreductase, EC 1.1.1.1
   NAD + Glycerol <=> H+ + NADH + D-Glyceraldehyde  (cytosol)
   Genes: scaffold00002_304490_305689

6. butanal:NAD+ oxidoreductase (CoA-acylating), EC 1.2.1.10
   NAD + CoA + Butanal <=> H+ + NADH + Butyryl-CoA  (cytosol)
   Genes: scaffold00016_35133_37694

7. Retinol:NAD+ oxidoreductase, EC 1.1.1.1
   NAD + Retinol <=> H+ + NADH + Retinal  (cytosol)
   Genes: scaffold00002_304490_305689

8. Propane-1,3-diol:NAD+ 1-oxidoreductase, EC 1.1.1.202
   H+ + NADH + Propanal <=> NAD + Optal  (cytosol)
   Genes: scaffold00002_304490_305689 or scaffold00005_174787_173747 or scaffold00017_24670_23612

9. Phenylethylalcohol:NAD+ oxidoreductase, EC 1.1.1.1
   NAD + 2-phenylethanol <=> H+ + NADH + alpha-Tolualdehyde  (cytosol)
   Genes: scaffold00002_304490_305689

10. 4-Hydroxyphenylethanol:NAD+ oxidoreductase, EC 1.1.1.1
   NAD + Tyrosol <=> H+ + NADH + 4-Hydroxyphenylacetaldehyde  (cytosol)
   Genes: scaffold00002_304490_305689

11. rxn03282, EC 1.1.1.1
   NAD + 5beta-Cholestane-3alpha,7alpha,26-triol <=> H+ + NADH + 3alpha,7alpha-Dihydroxy-5beta-cholestan-26-al  (cytosol)
   Genes: scaffold00002_304490_305689

12. 3,4-Dihydroxyphenylethyleneglycol:NAD+ oxidoreductase, EC 1.1.1.1
   NAD + 3,4-Dihydroxyphenylethyleneglycol <=> H+ + NADH + 3,4-Dihydroxymandelaldehyde  (cytosol)
   Genes: scaffold00002_304490_305689

13. 3-Methylbutanol:NAD(P) oxidoreductase, EC 1.1.1.1
   NAD + Isoamyl alcohol <=> H+ + NADH + 3-Methylbutanal  (cytosol)
   Genes: scaffold00002_304490_305689

14. 1-hydroxymethylnaphthalene:NAD+ oxidoreductase, EC 1.1.1.1
   NAD + 1-Naphthalenemethanol <=> H+ + NADH + 1-Naphthaldehyde  (cytosol)
   Genes: scaffold00002_304490_305689

15. (2-naphthyl)methanol:NAD+ oxidoreductase, EC 1.1.1.1
   NAD + (2-Naphthyl)methanol <=> H+ + NADH + 2-Naphthaldehyde  (cytosol)
   Genes: scaffold00002_304490_305689

16. Trichloroethanol:NAD+ oxidoreductase, EC 1.1.1.1
   H+ + NADH + Chloral hydrate => H2O + NAD + Trichloroethanol  (cytosol)
   Genes: scaffold00002_304490_305689

17. choline dehydrogenase, EC 1.1.1.1
   NAD + Choline => H+ + NADH + Betaine aldehyde  (cytosol)
   Genes: scaffold00002_304490_305689

18. rxn12191, EC 1.1.1.1
   NADP + Choline <=> H+ + NADPH + Betaine aldehyde  (cytosol)
   Genes: scaffold00002_304490_305689

19. alcophosphamide:NAD+ oxidoreductase, EC 1.1.1.1
   H+ + NADH + Aldophosphamide <=> NAD + Alcophosphamide  (cytosol)
   Genes: scaffold00002_304490_305689

20. 2-phenyl-1,3-propanediol monocarbamate:NAD+ oxidoreductase, EC 1.1.1.1
   NAD + 2-Phenyl-1,3-propanediol monocarbamate <=> H+ + NADH + 3-Carbamoyl-2-phenylpropionaldehyde  (cytosol)
   Genes: scaffold00002_304490_305689

21. 4-hydroxy-5-phenyltetrahydro-1,3-oxazin-2-one:NAD+ oxidoreductase, EC 1.1.1.1
   NAD + 4-Hydroxy-5-phenyltetrahydro-1,3-oxazin-2-one <=> H+ + NADH + 5-Phenyl-1,3-oxazinane-2,4-dione  (cytosol)
   Genes: scaffold00002_304490_305689

22. trans-3-Chloro-2-propene-1-ol:NAD+ oxidoreductase, EC 1.1.1.1
   NAD + trans-3-Chloro-2-propene-1-ol <=> H+ + NADH + 3-Chloroallyl aldehyde  (cytosol)
   Genes: scaffold00002_304490_305689

23. cis-3-Chloro-2-propene-1-ol:NAD+ oxidoreductase, EC 1.1.1.1
   NAD + cis-3-Chloro-2-propene-1-ol <=> H+ + NADH + cis-3-Chloroallyl aldehyde  (cytosol)
   Genes: scaffold00002_304490_305689

Genes: scaffold00016_35133_37694, scaffold00007_121047_120073, scaffold00007_119964_118771, scaffold00002_304490_305689, scaffold00005_174787_173747, scaffold00017_24670_23612